Riboflavin metabolism in Homo sapiens
Subsystem of blankName (saracardoso/Metabolic_Models), a genome-scale metabolic model of Homo sapiens. It holds 6 reactions and 13 genes.

1. MAR06509, EC 3.6.1.9, 3.6.1.18
   FAD + H2O -> AMP + FMN + 2 H+  (cytosol)
   Genes: ENPP3 or ENPP1
   Evidence: PMID 11579996, 11946484, 1315502, 5636362, 8881717, 9211338
   Rhea 13890, 13889; KEGG R00160; MetaNetX MNXR99209

2. MAR06507, EC 3.1.3.2
   FMN + H2O -> Pi + riboflavin  (cytosol)
   Genes: ACP3 or ACP5 or ACP4 or ACP1 or PXYLP1 or ACP6 or ACP7
   Evidence: PMID 12623014, 14630025
   Rhea 35588, 35587; KEGG R00548; MetaNetX MNXR95393 Closed in the default model.

3. MAR06506, EC 2.7.1.26
   ATP + riboflavin -> ADP + FMN + H+  (cytosol)
   Genes: RFK
   Evidence: PMID 12623014, 14630025
   Rhea 14358, 14357; KEGG R00549; MetaNetX MNXR103429 Closed in the default model.

4. MAR06508, EC 2.7.7.2
   ATP + FMN + H+ -> FAD + PPi  (cytosol)
   Genes: FLAD1 or LENEP
   Evidence: PMID 16643857, 2157358, 6298797
   Rhea 17238, 17237; KEGG R00161; MetaNetX MNXR95501

5. MAR06510, EC 1.5.1.38
   FAD + H+ + NADH -> FADH2 + NAD+  (cytosol)
   Evidence: PMID 10620517
   KEGG R09748; MetaNetX MNXR99215 Closed in the default model.

6. MAR06511, EC 1.5.1.30
   FAD + H+ + NADPH -> FADH2 + NADP+  (cytosol)
   Genes: BLVRB
   Evidence: PMID 10620517
   KEGG R09520; MetaNetX MNXR99216